Cardiolipin Biosynthesis CL(14:0/19:0/i-21:0/i-22:0) (SMP0275970)

Organism: Mus musculus
Category: Metabolite Pathway / Metabolic

Reactions among these elements
1. Dihydroxyacetone phosphate + NADH => Glycerol 3-phosphate + NAD; enzyme: Glycerol-3-phosphate dehydrogenase [NAD(+)], cytoplasmic (Gpd1)
2. Tetradecanoyl-CoA  + Glycerol 3-phosphate => Coenzyme A + LysoPA(14:0/0:0); enzyme: Glycerol-3-phosphate acyltransferase (Gpam), glycerol-3-phosphate acyltransferase

Proteins
Glycerol-3-phosphate dehydrogenase [NAD(+)], cytoplasmic (Gpd1, P13707); Glycerol-3-phosphate dehydrogenase [NAD(+)], cytoplasmic (Gpd1, Q5DTS5); 1-Acyl-sn-glycerol-3-phosphate acyltransferase epsilon (Agpat5, Q9D1E8); 1-acyl-sn-glycerol-3-phosphate acyltransferase epsilon (Agpat5, Q8CGN6); Phosphatidate cytidylyltransferase 2 (Cds2, Q99L43); Phosphatidate cytidylyltransferase 2 (Cds2, Q6NSU1); CDP-diacylglycerol--glycerol-3-phosphate 3-phosphatidyltransferase, mitochondrial (Pgs1, Q8BHF7); CDP-diacylglycerol--glycerol-3-phosphate 3-phosphatidyltransferase, mitochondrial (Pgs1, Q8R4R7); Phosphatidylglycerophosphatase and protein-tyrosine phosphatase 1 (Ptpmt1, Q66GT5); Phosphatidylglycerophosphatase and protein-tyrosine phosphatase 1 (Ptpmt1, Q9D622); Glycerol-3-phosphate acyltransferase; Cardiolipin synthase

Genes in the diagram
Gpam, Crls1

Metabolites
CDP-DG(i-21:0/i-22:0); Coenzyme A; Cytidine monophosphate; Cytidine triphosphate; Dihydroxyacetone phosphate; Glycerol 3-phosphate; Hydrogen Ion; LysoPA(14:0/0:0); NAD; NADH; Nonadecanoyl-CoA; PG(16:0/16:0); PGP(14:0/19:0); Phosphate; Pyrophosphate; Tetradecanoyl-CoA ; Water

Description
Cardiolipin (CL) is an important component of the inner mitochondrial membrane where it constitutes about 20% of the total lipid composition. It is essential for the optimal function of numerous enzymes that are involved in mitochondrial energy metabolism (Wikipedia). Cardiolipin biosynthesis occurs mainly in the mitochondria, but there also exists an alternative synthesis route for CDP-diacylglycerol that takes place in the endoplasmic reticulum. This second route may supplement this pathway. All membrane-localized enzymes are coloured dark green in the image. First, dihydroxyacetone phosphate (or glycerone phosphate) from glycolysis is used by the cytosolic enzyme glycerol-3-phosphate dehydrogenase [NAD(+)] to synthesize sn-glycerol 3-phosphate. Second, the mitochondrial outer membrane enzyme glycerol-3-phosphate acyltransferase esterifies an acyl-group to the sn-1 position of sn-glycerol 3-phosphate to form 1-acyl-sn-glycerol 3-phosphate (lysophosphatidic acid or LPA). Third, the enzyme 1-acyl-sn-glycerol-3-phosphate acyltransferase converts LPA into phosphatidic acid (PA or 1,2-diacyl-sn-glycerol 3-phosphate) by esterifying an acyl-group to the sn-2 position of the glycerol backbone. PA is then transferred to the inner mitochondrial membrane to continue cardiolipin synthesis. Fourth, magnesium-dependent phosphatidate cytidylyltransferase catalyzes the conversion of PA into CDP-diacylglycerol. Fifth, CDP-diacylglycerol--glycerol-3-phosphate 3-phosphatidyltransferase synthesizes phosphatidylglycerophosphate (PGP). Sixth, phosphatidylglycerophosphatase and protein-tyrosine phosphatase dephosphorylates PGP to form phosphatidylglycerol (PG). Last, cardiolipin synthase catalyzes the synthesis of cardiolipin by transferring a phosphatidyl group from a second CDP-diacylglycerol to PG. It requires a divalent metal cation cofactor.

References
PMID 3027100, PMID 3755721, PMID 3015943, PMID 1721057, PMID 16682971, PMID 16141072